CG (cumbof/muODE): type IV lipoteichoic acid biosynthesis (S. pneumoniae)
Organism: an organism or community that the file does not name
3 reactions and 1 gene.

- ATP + Choline → H+ + ADP + Phosphocholine in the cytosol. ATP:choline phosphotransferase (EC 2.7.1.32), encoded by CP102272_1_587.
- CTP + Phosphocholine ⇌ PPi + CDPcholine in the cytosol. CTP:choline-phosphate cytidylyltransferase (EC 2.7.7.15), encoded by CP102272_1_587.
- CTP + 2-Trimethylaminoethylphosphonate ⇌ PPi + CMP-2-trimethylaminoethylphosphonate in the cytosol. CTP:choline-phosphate cytidylyltransferase (EC 2.7.7.15), encoded by CP102272_1_587.